One subsystem of EMBL GEMs Parapedobacter koreensis Jip14, a genome-scale metabolic model of Parapedobacter koreensis Jip14: 109 reactions and 100 genes.
The model file names no subsystems; reactions are grouped by the subsystem or pathway that their identifiers have in BiGG, VMH, KEGG or MetaCyc, so a group may be only a fragment of its pathway.

reaction | equation | compartment | EC | gene rule | PMID
4-amino-4-deoxychorismate synthase | Chorismate + L-Glutamine -> 4-amino-4-deoxychorismate + L-Glutamate | cytosol | 2.6.1.85 | WP_090606319.1 and WP_090608884.1 | -
4-aminobenzoate synthase | 4-amino-4-deoxychorismate -> 4-Aminobenzoate + H+ + Pyruvate | cytosol | 4.1.3.38 | WP_090605145.1 or WP_090605367.1 | -
Dihydropteroate synthase | 4-Aminobenzoate + 6-hydroxymethyl-dihydropterin pyrophosphate -> Dihydropteroate + Diphosphate | cytosol | 2.5.1.15 | WP_090602181.1 | -
Dihydrofolate synthase | ATP + Dihydropteroate + L-Glutamate -> ADP + 7,8-Dihydrofolate + H+ + Phosphate | cytosol | 6.3.2.17 | WP_090603591.1 | -
Dihydrofolate reductase | 7,8-Dihydrofolate + H+ + Nicotinamide adenine dinucleotide phosphate - reduced <-> Nicotinamide adenine dinucleotide phosphate + 5,6,7,8-Tetrahydrofolate | cytosol | 1.5.1.3 | WP_090604997.1 or WP_090606050.1 | -
1-deoxy-D-xylulose 5-phosphate synthase | Glyceraldehyde 3-phosphate + H+ + Pyruvate -> CO2 + 1-deoxy-D-xylulose 5-phosphate | cytosol | 2.2.1.7 | WP_090609185.1 | -
1-deoxy-D-xylulose reductoisomerase | 1-deoxy-D-xylulose 5-phosphate + H+ + Nicotinamide adenine dinucleotide phosphate - reduced -> 2-C-methyl-D-erythritol 4-phosphate + Nicotinamide adenine dinucleotide phosphate | cytosol | 1.1.1.267 | WP_090608768.1 | -
2-C-methyl-D-erythritol 4-phosphate cytidylyltransferase | 2-C-methyl-D-erythritol 4-phosphate + CTP + H+ -> 4-(cytidine 5'-diphospho)-2-C-methyl-D-erythritol + Diphosphate | cytosol | 2.7.7.60 | WP_090604813.1 | -
4-(cytidine 5'-diphospho)-2-C-methyl-D-erythritol kinase | 4-(cytidine 5'-diphospho)-2-C-methyl-D-erythritol + ATP -> 2-phospho-4-(cytidine 5'-diphospho)-2-C-methyl-D-erythritol + ADP + H+ | cytosol | 2.7.1.148 | WP_090604937.1 | -
2-C-methyl-D-erythritol 2,4-cyclodiphosphate synthase | 2-phospho-4-(cytidine 5'-diphospho)-2-C-methyl-D-erythritol -> 2-C-methyl-D-erythritol 2,4-cyclodiphosphate + CMP | cytosol | 4.6.1.12 | WP_090601939.1 | -
Pyridoxine 5'-phosphate synthase | 1-deoxy-D-xylulose 5-phosphate + Nicotinamide adenine dinucleotide + O-Phospho-4-hydroxy-L-threonine -> CO2 + H+ + 2 H2O + Nicotinamide adenine dinucleotide - reduced + Pyridoxine 5'-phosphate + Phosphate | cytosol | - | WP_090607355.1 or (WP_090602535.1 and WP_090607355.1) | -
Pyridoxine 5'-phosphate oxidase | O2 + Pyridoxine 5'-phosphate -> Hydrogen peroxide + Pyridoxal 5'-phosphate | cytosol | 1.4.3.5 | WP_090601897.1 or WP_090603117.1 | -
D-alanine transaminase | D-Alanine + Pyridoxal 5'-phosphate -> Pyridoxamine 5'-phosphate + Pyruvate | cytosol | - | WP_090602487.1 | -
Hypothetical enyme | H2O + Pyridoxamine 5'-phosphate -> Phosphate + Pyridoxamine | cytosol | 3.1.3.74 | - | -
Pyridoxamine 5'-phosphate oxidase | H2O + O2 + Pyridoxamine 5'-phosphate -> Hydrogen peroxide + Ammonium + Pyridoxal 5'-phosphate | cytosol | 1.4.3.5 | WP_090601897.1 or WP_090603117.1 | -
Alanine transaminase | L-Alanine + Pyridoxal 5'-phosphate -> Pyridoxamine 5'-phosphate + Pyruvate | cytosol | - | WP_090602487.1 | -
Pyridoxal 5-phosphate phosphatase | H2O + Pyridoxal 5'-phosphate -> Phosphate + Pyridoxal | cytosol | 3.1.3.74 | WP_090604636.1 | -
Pyridoxal kinase | ATP + Pyridoxal -> ADP + H+ + Pyridoxal 5'-phosphate | cytosol | 2.7.1.35 | - | -
Pyridoxine 5-phosphate phosphatase | H2O + Pyridoxine 5'-phosphate -> Phosphate + Pyridoxine | cytosol | 3.1.3.74 | WP_090604636.1 | -
Thiazole phosphate synthesis | ATP + Dehydroglycine + 1-deoxy-D-xylulose 5-phosphate + H+ + IscS with bound sulfur + Nicotinamide adenine dinucleotide phosphate - reduced -> 4-Methyl-5-(2-phosphoethyl)-thiazole + AMP + CO2 + 2 H2O + IscS sulfur acceptor protein + Nicotinamide adenine dinucleotide phosphate + Diphosphate | cytosol | - | - | -
Thiamine-phosphate diphosphorylase | 2-Methyl-4-amino-5-hydroxymethylpyrimidine diphosphate + 4-Methyl-5-(2-phosphoethyl)-thiazole + H+ -> Diphosphate + Thiamin monophosphate | cytosol | 2.5.1.3 | WP_090604734.1 or WP_090604736.1 | -
Thiamine-phosphate kinase | ATP + Thiamin monophosphate -> ADP + Thiamine diphosphate | cytosol | 2.7.4.16 | WP_090606267.1 | -
Acidphosphatase | 2 H2O + Thiamine diphosphate -> H+ + 2 Phosphate + Thiamin | cytosol | 3.1.3.2 | - | -
ISC Cysteine desulfuration | L-Cysteine + IscS sulfur acceptor protein -> L-Alanine + IscS with bound sulfur | cytosol | - | WP_090603478.1 or WP_090605170.1 | -
Gamma-glutamylcysteine synthetase | ATP + L-Cysteine + L-Glutamate -> ADP + Gamma-L-Glutamyl-L-cysteine + H+ + Phosphate | cytosol | 6.3.2.2 | - | -
Glutathione synthetase | ATP + Gamma-L-Glutamyl-L-cysteine + Glycine -> ADP + Reduced glutathione + H+ + Phosphate | cytosol | 6.3.2.3 | WP_090603886.1 | -
Glutathione oxidoreductase | Oxidized glutathione + H+ + Nicotinamide adenine dinucleotide phosphate - reduced <-> 2 Reduced glutathione + Nicotinamide adenine dinucleotide phosphate | cytosol | 1.8.1.7 | - | -
Glutamyl-tRNA synthetase | ATP + L-Glutamate + TRNA (Glu) -> AMP + L-Glutamyl-tRNA(Glu) + Diphosphate | cytosol | 6.1.1.24 | WP_090602156.1 or WP_090602542.1 | -
Glutamyl-tRNA reductase | L-Glutamyl-tRNA(Glu) + H+ + Nicotinamide adenine dinucleotide phosphate - reduced -> L-Glutamate 1-semialdehyde + Nicotinamide adenine dinucleotide phosphate + TRNA (Glu) | cytosol | 1.2.1.70 | WP_090607876.1 | -
Glutamate-1-semialdehyde aminotransferase | L-Glutamate 1-semialdehyde <-> 5-Amino-4-oxopentanoate | cytosol | 5.4.3.8 | WP_090607882.1 | -
Porphobilinogen synthase | 2 5-Amino-4-oxopentanoate -> H+ + 2 H2O + Porphobilinogen | cytosol | 4.2.1.24 | WP_090607880.1 | -
Hydroxymethylbilane synthase | H2O + 4 Porphobilinogen -> Hydroxymethylbilane + 4 Ammonium | cytosol | 4.3.1.8 | WP_090607878.1 | -
Uroporphyrinogen-III synthase | Hydroxymethylbilane -> H2O + Uroporphyrinogen III | cytosol | 4.2.1.75 | WP_090605287.1 or WP_090607976.1 or WP_090608478.1 | -
Uroporphyrinogen methyltransferase | 2 S-Adenosyl-L-methionine + Uroporphyrinogen III -> 2 S-Adenosyl-L-homocysteine + Dihydrosirohydrochlorin + H+ | cytosol | 2.1.1.107 | WP_090604951.1 or WP_090605287.1 or WP_090608478.1 | -
Sirohydrochlorin dehydrogenase (NAD) | Dihydrosirohydrochlorin + Nicotinamide adenine dinucleotide -> H+ + Nicotinamide adenine dinucleotide - reduced + Sirohydrochlorin | cytosol | 1.3.1.76 | WP_090605287.1 or WP_090608478.1 | -
Sirohydrochlorin ferrochelatase | Fe2+ + Sirohydrochlorin -> 3 H+ + Siroheme | cytosol | 4.99.1.4 | WP_090605287.1 or WP_090608478.1 | -
Uroporphyrinogen decarboxylase (uroporphyrinogen III) | 4 H+ + Uroporphyrinogen III -> 4 CO2 + Coproporphyrinogen III | cytosol | 4.1.1.37 | WP_090607060.1 | -
Coproporphyrinogen oxidase (O2 required) | Coproporphyrinogen III + 2 H+ + O2 -> 2 CO2 + 2 H2O + Protoporphyrinogen IX | cytosol | 1.3.3.3 | WP_090607836.1 or WP_090609000.1 | -
Protoporphyrinogen oxidase (aerobic) | 1.5 O2 + Protoporphyrinogen IX -> 3 H2O + Protoporphyrin | cytosol | 1.3.3.4 | WP_090605402.1 or WP_090607059.1 | -
Ferrochelatase | Fe2+ + Protoporphyrin -> 2 H+ + Protoheme | cytosol | 4.99.1.1 | WP_090606086.1 | -
Oxygen Independent coproporphyrinogen-III oxidase | 2 S-Adenosyl-L-methionine + Coproporphyrinogen III -> 2 CO2 + 2 5'-Deoxyadenosine + 2 L-Methionine + Protoporphyrinogen IX | cytosol | 1.3.99.22 | WP_090603917.1 | -
5'-deoxyadenosine nuclosidase | 5'-Deoxyadenosine + H2O -> 5'-deoxyribose + Adenine | cytosol | - | - | -
O-Phospho-4-hydroxy-L-threonine:2-oxoglutarate aminotransferase | L-Glutamate + 2-Oxo-3-hydroxy-4-phosphobutanoate <-> 2-Oxoglutarate + O-Phospho-4-hydroxy-L-threonine | cytosol | 2.6.1.52 | WP_090605265.1 | -
4-Hydroxy-L-threonine synthase | H2O + O-Phospho-4-hydroxy-L-threonine -> 4-Hydroxy-L-threonine + Phosphate | cytosol | 4.2.3.1 | WP_090607009.1 | -
4-Hydroxy-L-threonine kinase | 4-Hydroxy-L-threonine + ATP -> ADP + H+ + O-Phospho-4-hydroxy-L-threonine | cytosol | 2.7.1 | - | -
4-amino-2-methyl-5-phosphomethylpyrimidine synthetase | 5-amino-1-(5-phospho-D-ribosyl)imidazole + H2O -> 4-Amino-2-methyl-5-phosphomethylpyrimidine + 2 Formate + 4 H+ | cytosol | - | WP_090607962.1 | -
Phosphomethylpyrimidine kinase | 4-Amino-2-methyl-5-phosphomethylpyrimidine + ATP -> 2-Methyl-4-amino-5-hydroxymethylpyrimidine diphosphate + ADP | cytosol | 2.7.4.7 | WP_090604736.1 | -
4-amino-2-methyl-5-phosphomethylpyrimidine synthetase | 5-amino-1-(5-phospho-D-ribosyl)imidazole + H2O + Nicotinamide adenine dinucleotide -> 4-Amino-2-methyl-5-phosphomethylpyrimidine + 2 Formate + 3 H+ + Nicotinamide adenine dinucleotide - reduced | cytosol | - | WP_090607962.1 | -
Aspartate 1-decarboxylase | L-Aspartate + H+ -> Beta-Alanine + CO2 | cytosol | 4.1.1.15 | WP_090601948.1 or WP_090603571.1 | -
Pantothenate synthase | Beta-Alanine + ATP + (R)-Pantoate -> AMP + H+ + (R)-Pantothenate + Diphosphate | cytosol | 6.3.2.1 | WP_090601947.1 | -
Pantothenate kinase | ATP + (R)-Pantothenate -> D-4'-Phosphopantothenate + ADP + H+ | cytosol | 2.7.1.33 | WP_090603152.1 or WP_090605001.1 | -
Phosphopantothenate-cysteine ligase | D-4'-Phosphopantothenate + CTP + L-Cysteine -> N-((R)-4-Phosphopantothenoyl)-L-cysteine + CMP + H+ + Diphosphate | cytosol | 6.3.2.5 | WP_090606257.1 | -
Phosphopantothenoylcysteine decarboxylase | N-((R)-4-Phosphopantothenoyl)-L-cysteine + H+ -> CO2 + Pantetheine 4'-phosphate | cytosol | 4.1.1.36 | WP_090606257.1 | -
Pantetheine-phosphate adenylyltransferase | ATP + H+ + Pantetheine 4'-phosphate -> Dephospho-CoA + Diphosphate | cytosol | 2.7.7.3 | WP_090608801.1 | -
Dephospho-CoA kinase | ATP + Dephospho-CoA -> ADP + Coenzyme A + H+ | cytosol | 2.7.1.24 | WP_090604884.1 | -
L-aspartate oxidase | L-Aspartate + Ubiquinone-8 -> H+ + Iminoaspartate + Ubiquinol-8 | cytosol | - | WP_090606270.1 | -
Quinolinate synthase | Dihydroxyacetone phosphate + Iminoaspartate -> 2 H2O + Phosphate + Quinolinate | cytosol | 2.5.1.72 | WP_090606269.1 | -
Nicotinate-nucleotide diphosphorylase (carboxylating) | 2 H+ + 5-Phospho-alpha-D-ribose 1-diphosphate + Quinolinate -> CO2 + Nicotinate D-ribonucleotide + Diphosphate | cytosol | 2.4.2.19 | WP_090603122.1 | -
L-aspartate oxidase | L-Aspartate + Menaquinone 8 -> H+ + Iminoaspartate + Menaquinol 8 | cytosol | - | WP_090606270.1 | -
L-aspartate oxidase | L-Aspartate + Fumarate -> H+ + Iminoaspartate + Succinate | cytosol | 1.5.99 | WP_090606270.1 | -
L-aspartate oxidase | L-Aspartate + O2 -> H+ + Hydrogen peroxide + Iminoaspartate | cytosol | 1.4.3.16 | WP_090606270.1 | -
Chorismate pyruvate lyase | Chorismate -> 4-Hydroxybenzoate + Pyruvate | cytosol | 4.1.3.40 | WP_090606319.1 | -
3,4-Dihydroxy-2-butanone-4-phosphate synthase | D-Ribulose 5-phosphate -> 3,4-dihydroxy-2-butanone 4-phosphate + Formate + H+ | cytosol | 4.1.99.12 | WP_090607041.1 | -
Riboflavin synthase | 4-(1-D-Ribitylamino)-5-aminouracil + 3,4-dihydroxy-2-butanone 4-phosphate -> 6,7-Dimethyl-8-(1-D-ribityl)lumazine + 2 H2O + Phosphate | cytosol | 2.5.1.78 | WP_090602165.1 or (WP_090602165.1 and WP_090604948.1) | -
Riboflavin synthase | 2 6,7-Dimethyl-8-(1-D-ribityl)lumazine -> 4-(1-D-Ribitylamino)-5-aminouracil + Riboflavin | cytosol | 2.5.1.9 | WP_090602165.1 or (WP_090602165.1 and WP_090604948.1) | -
Riboflavin kinase | ATP + Riboflavin -> ADP + FMN + H+ | cytosol | 2.7.1.26 | WP_090605966.1 | -
FMN adenylyltransferase | ATP + FMN + H+ -> Flavin adenine dinucleotide oxidized + Diphosphate | cytosol | 2.7.7.2 | WP_090605966.1 | -
FMN reductase | FMN + H+ + Nicotinamide adenine dinucleotide - reduced -> Reduced FMN + Nicotinamide adenine dinucleotide | cytosol | 1.5.1.42 | WP_090604211.1 or WP_090608553.1 | -
FMN reductase | FMN + H+ + Nicotinamide adenine dinucleotide phosphate - reduced -> Reduced FMN + Nicotinamide adenine dinucleotide phosphate | cytosol | 1.5.1.39 | WP_090604211.1 | -
1-hydroxy-2-methyl-2-(E)-butenyl 4-diphosphate reductase (dmpp) | H+ + 1-hydroxy-2-methyl-2-(E)-butenyl 4-diphosphate + Nicotinamide adenine dinucleotide - reduced -> Dimethylallyl diphosphate + H2O + Nicotinamide adenine dinucleotide | cytosol | 1.17.1.2 | WP_090604368.1 or WP_090606088.1 | -
Dimethylallyltranstransferase | Dimethylallyl diphosphate + Isopentenyl diphosphate -> Geranyl diphosphate + Diphosphate | cytosol | 2.5.1.1 | WP_090602651.1 or WP_090607391.1 | -
Geranyltranstransferase | Geranyl diphosphate + Isopentenyl diphosphate -> Farnesyl diphosphate + Diphosphate | cytosol | 2.5.1.10 | WP_090602651.1 or WP_090607391.1 | -
Octaprenyl pyrophosphate synthase | Farnesyl diphosphate + 5 Isopentenyl diphosphate -> All-trans-Octaprenyl diphosphate + 5 Diphosphate | cytosol | 2.5.1.90 | WP_090607391.1 | -
1,4-dihydroxy-2-naphthoate octaprenyltransferase | 1,4-Dihydroxy-2-naphthoate + H+ + All-trans-Octaprenyl diphosphate -> 2-Demethylmenaquinol 8 + CO2 + Diphosphate | cytosol | 2.5.1.74 | WP_090604801.1 and WP_090608852.1 | -
S-adenosylmethione:2-demthylmenaquinole methyltransferase (menaquinone 8) | 2-Demethylmenaquinol 8 + S-Adenosyl-L-methionine -> S-Adenosyl-L-homocysteine + H+ + Menaquinol 8 | cytosol | 2.1.1.163 | WP_090603869.1 | -
Undecaprenyl diphosphate synthase | Farnesyl diphosphate + 8 Isopentenyl diphosphate -> 8 Diphosphate + Undecaprenyl diphosphate | cytosol | 2.5.1, 2.5.1.31, 2.5.1. | WP_090603954.1 | -
Isopentenyl-diphosphate D-isomerase | Isopentenyl diphosphate <-> Dimethylallyl diphosphate | cytosol | 5.3.3.2 | WP_090606392.1 | -
Erythrose 4-phosphate dehydrogenase | D-Erythrose 4-phosphate + H2O + Nicotinamide adenine dinucleotide <-> 4-Phospho-D-erythronate + 2 H+ + Nicotinamide adenine dinucleotide - reduced | cytosol | 1.2.1.72 | WP_090604987.1 or WP_090608827.1 | -
Erythronate 4-phosphate (4per) dehydrogenase | 4-Phospho-D-erythronate + Nicotinamide adenine dinucleotide <-> H+ + Nicotinamide adenine dinucleotide - reduced + 2-Oxo-3-hydroxy-4-phosphobutanoate | cytosol | 1.1.1.290 | WP_090607258.1 | -
FAD reductase | Flavin adenine dinucleotide oxidized + H+ + Nicotinamide adenine dinucleotide - reduced -> Flavin adenine dinucleotide reduced + Nicotinamide adenine dinucleotide | cytosol | 1.5.1.45 | WP_090604732.1 | -
GDP diphosphokinase | ATP + GDP -> AMP + H+ + Guanosine 3',5'-bis(diphosphate) | cytosol | 2.7.6.5 | WP_090608880.1 | -
Guanosine-3',5'-bis(diphosphate) 3'-diphosphatase | H2O + Guanosine 3',5'-bis(diphosphate) -> GDP + Diphosphate | cytosol | 3.1.7.2 | WP_090604483.1 | -
Glutathione hydralase (periplasmic) | Reduced glutathione + H2O -> Cys-Gly + L-Glutamate | periplasm | 3.4.19, 3.4.19.13 | WP_090606060.1 or WP_090608889.1 | -
GTP cyclohydrolase I | GTP + H2O -> 2-Amino-4-hydroxy-6-(erythro-1,2,3-trihydroxypropyl)dihydropteridine triphosphate + Formate + H+ | cytosol | 3.5.4.16 | WP_090604234.1 or WP_090608513.1 | -
Dihydroneopterin triphosphate pyrophosphatase | 2-Amino-4-hydroxy-6-(erythro-1,2,3-trihydroxypropyl)dihydropteridine triphosphate + H2O -> Dihydroneopterin monophosphate + H+ + Diphosphate | cytosol | 3.6.1.67 | WP_090603915.1 or WP_090604364.1 or WP_090604634.1 or WP_090606556.1 | -
Dihydroneopterin monophosphate dephosphorylase | Dihydroneopterin monophosphate + H2O -> Dihydroneopterin + Phosphate | cytosol | 3.6.1.- | WP_090603915.1 or WP_090604364.1 | -
Dihydroneopterin aldolase reversible | Dihydroneopterin <-> 6-hydroxymethyl dihydropterin + Glycolaldehyde | cytosol | 4.1.2.25 | WP_090604526.1 | -
6-hydroxymethyl-dihydropterin pyrophosphokinase | 6-hydroxymethyl dihydropterin + ATP -> 6-hydroxymethyl-dihydropterin pyrophosphate + AMP + H+ | cytosol | 2.7.6.3 | WP_090606968.1 | -
GTP cyclohydrolase II (25drapp) | GTP + 3 H2O -> 2,5-Diamino-6-(ribosylamino)-4-(3H)-pyrimidinone 5'-phosphate + Formate + 2 H+ + Diphosphate | cytosol | 3.5.4.25 | WP_090607041.1 | -
Diaminohydroxyphosphoribosylaminopryrimidine deaminase (25drapp) | 2,5-Diamino-6-(ribosylamino)-4-(3H)-pyrimidinone 5'-phosphate + H+ + H2O -> 5-Amino-6-(5'-phosphoribosylamino)uracil + Ammonium | cytosol | 3.5.4.26 | WP_090604791.1 | -
5-amino-6-(5-phosphoribosylamino)uracil reductase | 5-Amino-6-(5'-phosphoribosylamino)uracil + H+ + Nicotinamide adenine dinucleotide phosphate - reduced -> 5-Amino-6-(5'-phosphoribitylamino)uracil + Nicotinamide adenine dinucleotide phosphate | cytosol | 1.1.1.193 | WP_090604791.1 | -
Pyrimidine phosphatase | 5-Amino-6-(5'-phosphoribitylamino)uracil + H2O -> 4-(1-D-Ribitylamino)-5-aminouracil + Phosphate | cytosol | 3.1.3.- | - | -
GTP diphosphokinase | ATP + GTP -> AMP + Guanosine 3'-diphosphate 5'-triphosphate + H+ | cytosol | 2.7.6.5 | WP_090608880.1 | -
Guanosine 3'-diphosphate 5'-triphosphate 3'-diphosphatase | Guanosine 3'-diphosphate 5'-triphosphate + H2O -> GTP + Diphosphate | cytosol | 3.1.7.2 | WP_090604483.1 | -
Hydroxyethylthiazole kinase | 4-Methyl-5-(2-hydroxyethyl)-thiazole + ATP -> 4-Methyl-5-(2-phosphoethyl)-thiazole + ADP + H+ | cytosol | 2.7.1.50 | WP_090604732.1 | -
Hydroxymethylpyrimidine kinase (ATP) | 4-Amino-5-hydroxymethyl-2-methylpyrimidine + ATP -> 4-Amino-2-methyl-5-phosphomethylpyrimidine + ADP + H+ | cytosol | 2.7.1.49 | WP_090604736.1 | -
1-hydroxy-2-methyl-2-(E)-butenyl 4-diphosphate reductase (ipdp) | H+ + 1-hydroxy-2-methyl-2-(E)-butenyl 4-diphosphate + Nicotinamide adenine dinucleotide - reduced -> H2O + Isopentenyl diphosphate + Nicotinamide adenine dinucleotide | cytosol | 1.17.1.2 | WP_090604368.1 or WP_090606088.1 | -
3-methyl-2-oxobutanoate hydroxymethyltransferase | 3-Methyl-2-oxobutanoate + H2O + 5,10-Methylenetetrahydrofolate -> 2-Dehydropantoate + 5,6,7,8-Tetrahydrofolate | cytosol | 2.1.2.11 | WP_090604405.1 | -
2-dehydropantoate 2-reductase | 2-Dehydropantoate + H+ + Nicotinamide adenine dinucleotide phosphate - reduced -> Nicotinamide adenine dinucleotide phosphate + (R)-Pantoate | cytosol | 1.1.1.169 | - | -
NAD diphosphatase | H2O + Nicotinamide adenine dinucleotide -> AMP + 2 H+ + NMN | cytosol | 3.6.1.9 | WP_090603315.1 | -
Nicotinamide-nucleotide adenylyltransferase | ATP + H+ + NMN -> Nicotinamide adenine dinucleotide + Diphosphate | cytosol | 2.7.7.18 | WP_090606102.1 or WP_090607088.1 | -
NAD kinase | ATP + Nicotinamide adenine dinucleotide -> ADP + H+ + Nicotinamide adenine dinucleotide phosphate | cytosol | 2.7.1.23 | WP_090603950.1 | -
NAD synthase (nh3) | ATP + Deamino-NAD+ + Ammonium -> AMP + H+ + Nicotinamide adenine dinucleotide + Diphosphate | cytosol | 6.3.1.5 | WP_090601962.1 | -
Nmn hydrolysis | H2O + NMN -> Phosphate + N Ribosylnicotinamide C11H15N2O5 | extracellular space | 3.1.3.5 | WP_090608421.1 | -
Nicotinamidase | H2O + Nicotinamide -> Nicotinate + Ammonium | cytosol | 3.5.1.19 | WP_090607311.1 or WP_090608126.1 | -
Ribosylnicotinamide kinase | ATP + N Ribosylnicotinamide C11H15N2O5 -> ADP + H+ + NMN | cytosol | 2.7.1.22 | WP_090606914.1 or WP_090607088.1 | -
Tyrosine lyase | S-Adenosyl-L-methionine + Nicotinamide adenine dinucleotide phosphate - reduced + L-Tyrosine -> P-Cresol + 5'-Deoxyadenosine + Dehydroglycine + H+ + L-Methionine + Nicotinamide adenine dinucleotide phosphate | cytosol | 4.1.99.19 | WP_090607957.1 | -
Iron-sulfur cluster damage (peroxide, spontaneous) | 2 [4Fe-4S] iron-sulfur cluster + 2 H+ + Hydrogen peroxide -> 2 [3Fe-4S] damaged iron-sulfur cluster + 2 Fe3+ + 2 H2O | cytosol | - | none (spontaneous) | -
Iron-sulfur cluster repair | [3Fe-4S] damaged iron-sulfur cluster + Fe2+ -> [4Fe-4S] iron-sulfur cluster | cytosol | - | WP_090607101.1 | -

Genes: WP_090607009.1, WP_090605145.1, WP_090605367.1, WP_090606319.1, WP_090608884.1, WP_090602487.1, WP_090603869.1, WP_090607962.1, WP_090604791.1, WP_090601948.1, WP_090603571.1, WP_090606270.1, WP_090604937.1, WP_090607836.1, WP_090609000.1, WP_090603917.1, WP_090607041.1, WP_090604997.1, WP_090606050.1, WP_090603591.1, WP_090604801.1, WP_090608852.1, WP_090604526.1, WP_090602181.1, WP_090602651.1, WP_090607391.1, WP_090604368.1, WP_090606088.1, WP_090603915.1, WP_090604364.1, WP_090604634.1, WP_090606556.1, WP_090604884.1, WP_090608768.1, WP_090609185.1, WP_090604987.1, WP_090608827.1, WP_090604732.1, WP_090606086.1, WP_090607101.1, WP_090605966.1, WP_090604211.1, WP_090608553.1, WP_090607882.1, WP_090608880.1, WP_090604483.1, WP_090607876.1, WP_090602156.1, WP_090602542.1, WP_090606060.1, WP_090608889.1, WP_090603886.1, WP_090604234.1, WP_090608513.1, WP_090607878.1, WP_090604736.1, WP_090606968.1, WP_090603478.1, WP_090605170.1, WP_090606392.1, WP_090601939.1, WP_090604813.1, WP_090604405.1, WP_090603315.1, WP_090603950.1, WP_090601962.1, WP_090606102.1, WP_090607088.1, WP_090608421.1, WP_090607311.1, WP_090608126.1, WP_090603122.1, WP_090605265.1, WP_090601947.1, WP_090601897.1, WP_090603117.1, WP_090607355.1, WP_090602535.1, WP_090604636.1, WP_090607258.1, WP_090603152.1, WP_090605001.1, WP_090607880.1, WP_090606257.1, WP_090605402.1, WP_090607059.1, WP_090608801.1, WP_090606269.1, WP_090602165.1, WP_090604948.1, WP_090606914.1, WP_090605287.1, WP_090608478.1, WP_090606267.1, WP_090604734.1, WP_090607957.1, WP_090603954.1, WP_090604951.1, WP_090607976.1, WP_090607060.1

Subsystem: Cofactor and Prosthetic Group Biosynthesis